Biotin metabolism in Homo sapiens
Subsystem of blankName (saracardoso/Metabolic_Models), a genome-scale metabolic model of Homo sapiens. It holds 14 reactions and 4 genes.

1. MAR07662, EC 3.5.1.12
   biocytin + H2O → biotin + lysine  (nucleus)
   Genes: BTD
   KEGG R01077; MetaNetX MNXR106815, MNXR96331 Closed in the default model.

2. MAR07663, EC 3.5.1.12
   biocytin + H2O → biotin + lysine  (extracellular)
   Genes: BTD
   KEGG R01077; MetaNetX MNXR106815, MNXR96331 Closed in the default model.

3. MAR07661, EC 3.5.1.12
   biocytin + H2O → biotin + lysine  (cytosol)
   Genes: BTD
   KEGG R01077; MetaNetX MNXR106815, MNXR96331

4. MAR07668, EC 6.3.4.9, 6.3.4.10, 6.3.4.11, 6.3.4.15
   ATP + biotin + H+ → biotinyl-5-AMP + PPi  (cytosol)
   Genes: HLCS
   KEGG R01074; MetaNetX MNXR96208

5. MAR07670, EC 6.3.4.9, 6.3.4.10, 6.3.4.11, 6.3.4.15
   apoC-lys + biotinyl-5-AMP → AMP + apoC-lys_btn + H+  (cytosol)
   Genes: HLCS
   KEGG R05145; MetaNetX MNXR109352, MNXR96332

6. MAR07671, EC 3.4.-.-
   apoC-lys_btn + H2O → MAM00185c + biocytin  (cytosol)
   KEGG R04869; MetaNetX MNXR109178

7. MAR07669
   MAM00185c + lysine → apoC-lys + H+ + H2O  (cytosol)
   MetaNetX MNXR95887

8. MAR07672, EC 6.3.4.14
   apoC-lys_btn + ATP + HCO3- → ADP + carboxybiotin-carboxyl-carrier + H+ + Pi  (cytosol)
   Genes: ACACB or ACACA
   KEGG R04385; MetaNetX MNXR96330

9. MAR07673, EC 6.4.1.2
   acetyl-CoA + carboxybiotin-carboxyl-carrier → apoC-lys_btn + malonyl-CoA  (cytosol)
   Genes: ACACB or ACACA
   KEGG R04386; MetaNetX MNXR95220

10. Apocarboxylase Formation, Mitochondrial
   lysine + MAM00185m → H+ + H2O + apoC-lys  (mitochondria)
   MetaNetX MNXR95887

11. Holocarboxylase Synthestase (Biotin Protein Ligase), Mitochondrial, EC 3.5.1.12
   apoC-lys + biotinyl-5-AMP → AMP + H+ + apoC-lys_btn  (mitochondria)
   Genes: HLCS
   MetaNetX MNXR96332

12. Proteolysis of ApoC-Lys-Biotin, Mitochondrial
   H2O + apoC-lys_btn → MAM00185m + biocytin  (mitochondria)
   MetaNetX MNXR95888

13. Biotinidase (Biotin), Mitochondrial, EC 3.5.1.12
   H2O + biocytin → lysine + biotin  (mitochondria)
   Genes: BTD
   Evidence: PMID 12459313, 15059618
   MetaNetX MNXR96331

14. Biotin-[Acetyl Coenzyme A-Carboxylase] Ligase, Mitochondrial, EC 6.3.4.15
   ATP + H+ + biotin → PPi + biotinyl-5-AMP  (mitochondria)
   Genes: HLCS
   Evidence: PMID 12459313, 7842009
   MetaNetX MNXR96208

Genes: BTD, HLCS, ACACB, ACACA